One subsystem of AGORA2 Staphylococcus aureus subsp aureus PB32, a genome-scale metabolic model of Staphylococcus aureus subsp aureus PB32, version 2.01: 11 reactions and 11 genes.

- D-Erythrose 4-phosphate + Water + Phosphoenolpyruvate → 2-Dehydro-3-deoxy-D-arabino-heptonate 7-phosphate + hydrogenphosphate in the cytosol. 3-deoxy-D-arabino-heptulosonate 7-phosphate synthetase (EC 4.1.2.15), encoded by unknown gene and D933_RS0107145 and unknown gene.
- 2-Dehydro-3-deoxy-D-arabino-heptonate 7-phosphate → 3-Dehydroquinate + hydrogenphosphate in the cytosol. 3-dehydroquinate synthase (EC 4.2.3.4), encoded by D933_RS0106720.
- 3-Dehydroquinate → 3-Dehydroshikimate + Water in the cytosol. 3-dehydroquinate dehydratase, irreversible (EC 4.2.1.10), encoded by D933_RS0114780.
- 3-Dehydroshikimate + proton + Nicotinamide adenine dinucleotide phosphate - reduced ⇌ Nicotinamide adenine dinucleotide phosphate + Shikimate in the cytosol. shikimate dehydrogenase (EC 1.1.1.25), encoded by D933_RS0106055.
- ATP + Shikimate → ADP + proton + Shikimate 5-phosphate in the cytosol. shikimate kinase (EC 2.7.1.71), encoded by 1265302.3.1166_1.peg.
- Phosphoenolpyruvate + Shikimate 5-phosphate ⇌ 5-O-(1-Carboxyvinyl)-3-phosphoshikimate + hydrogenphosphate in the cytosol. 3-phosphoshikimate 1-carboxyvinyltransferase (EC 2.5.1.19), encoded by 1265302.3.1234_6.peg.
- 5-O-(1-Carboxyvinyl)-3-phosphoshikimate → chorismate + hydrogenphosphate in the cytosol. chorismate synthase (EC 4.2.3.5), encoded by 1265302.3.1232_9.peg.
- chorismate → Prephenate in the cytosol. chorismate mutase (EC 5.4.99.5), encoded by 1265302.3.1310_10.peg.
- L-Arogenate + Oxaloacetate ⇌ L-aspartate + Prephenate in the cytosol. L-arogenate:2-oxoglutarate aminotransferase (EC 2.6.1.57), encoded by 1265302.3.1622_17.peg or 1265302.3.244_21.peg.
- proton + Prephenate → Carbon dioxide + Water + keto-phenylpyruvate in the cytosol. prephenate dehydratase (EC 4.2.1.51), encoded by 1265302.3.276_13.peg.
- 2-Oxoglutarate + L-phenylalanine ⇌ L-glutamate + keto-phenylpyruvate in the cytosol. Phenylalanine Transaminase (EC 2.6.1.1, 2.6.1.42, 2.6.1.5, 2.6.1.57, 2.6.1.58, 2.6.1.9), encoded by 1265302.3.1622_17.peg or 1265302.3.244_21.peg.

Subsystem: Phenylalanine metabolism